One subsystem of 645463.57.PATRIC.KEGGprot.bhi (csbl/cdifficile_diet_interactions), a genome-scale metabolic model of an organism or community that the file does not name: 8 reactions and 17 genes.
The model file names no subsystems; reactions are grouped by the subsystem or pathway that their identifiers have in BiGG, VMH, KEGG or MetaCyc, so a group may be only a fragment of its pathway.
Identifiers like lrs:PX52LOC_00995 are KEGG genes, often of other species, which seem to stand in for this genome's matching genes.

1. 2-Dehydro-3-Deoxy-D-Pentonate Glycolaldehyde-Lyase (Pyruvate-Forming), EC 4.1.2.28
   2-Dehydro-3-deoxy-D-xylonate <-> Pyruvate + Glycolaldehyde  (cytosol)
   Genes: lrs:PX52LOC_00995 or cdc:CD196_2789

2. D-xylose aldose-ketose-isomerase, EC 5.3.1.5
   alpha-D-Xylose <-> D-Lyxulose  (cytosol)
   Genes: cdc:CD196_2851

3. 2,3-cis-polyol(DPN) dehydrogenase (C3-5), EC 1.1.1.9
   Xylitol + NAD <-> NADH + H+ + D-Lyxulose  (cytosol)
   Genes: cdc:CD196_2166 or cdc:CD196_0447 or cdc:CD196_2167 or cdc:CD196_2134

4. Xylulokinase, EC 2.7.1.17
   ATP + D-Lyxulose <-> ADP + H+ + D-Xylulose5-phosphate  (cytosol)
   Genes: cdc:CD196_2852

5. L-ribulose-5-phosphate 4-epimerase, EC 5.1.3.4
   L-ribulose-5-phosphate <-> D-Xylulose5-phosphate  (cytosol)
   Genes: cdc:CD196_2133 or cdc:CD196_0046

6. GALU, EC 2.7.7.9
   UTP + Glucose-1-phosphate <-> UDP-glucose + PPi  (cytosol)
   Genes: cdf:CD630_34880 or cdf:CD630_27150

7. D-Altronate Hydro-Lyase (2-Dehydro-3-Deoxy-D-Gluconate-Forming), EC 4.2.1.7
   D-Altronate -> 2-keto-3-deoxygluconate + H2O  (cytosol)
   Genes: cdc:CD196_2792 or cdf:CD630_30020 or cdf:CD630_28710 or cdc:CD196_2721

8. 2,5-dioxopentanoate:NADP+ 5-oxidoreductase, EC 1.2.1.26, 1.2.1.3
   2,5-Dioxopentanoate + H2O + NADP <-> NADPH + 2-Oxoglutarate + 2 H+  (cytosol)
   Genes: cdc:CD196_2070

Genes: lrs:PX52LOC_00995, cdc:CD196_2789, cdc:CD196_2851, cdf:CD630_34880, cdf:CD630_27150, cdc:CD196_2166, cdc:CD196_0447, cdc:CD196_2167, cdc:CD196_2134, cdc:CD196_2792, cdf:CD630_30020, cdf:CD630_28710, cdc:CD196_2721, cdc:CD196_2070, cdc:CD196_2852, cdc:CD196_2133, cdc:CD196_0046

Subsystem: Pentose and glucuronate interconversions